SRR9220556.asm1 (Gibbons-Lab/2021_microbiome_course_data): Xenobiotic tolerance
Organism: an organism or community that the file does not name
11 reactions and 6 genes.
The model file names no subsystems; reactions are grouped by the subsystem or pathway that their identifiers have in BiGG, VMH, KEGG or MetaCyc, so a group may be only a fragment of its pathway.

reaction | equation | compartment | EC | gene rule | PMID
TNTR1: TNT nitroreductase 4 Hydroxylamino 2 6 dinitrotoluene | H+ + 2 Nicotinamide adenine dinucleotide phosphate - reduced + 2 4 6 Trinitrotoluene => 4 Hydroxylamino 2 6 dinitrotoluene + H2O + 2 Nicotinamide adenine dinucleotide phosphate | cytosol | - | k141_129_138 or k141_33_13 or k141_5_76 | -
TNTHAC1: 2 4 6 dinitrotoluene meisenheimer dihydrideTNT derived hydroxylamines condensation | 4 Hydroxylamino 2 6 dinitrotoluene + 2 4 6 trinitrotoluene Meisenheimer dihydride complex => N N bis 3 5 dinitrotolyl amine + H2O + Nitrite | cytosol | - | none (spontaneous) | -
DNTAep: N N bis 3 5 dinitrotolyl  amine extrusion pump | N N bis 3 5 dinitrotolyl amine [cytosol] + H+ [periplasm] => N N bis 3 5 dinitrotolyl amine [extracellular space] + H+ [cytosol] | several | - | k141_146_38 and k141_27_6 | -
TNTR1x: TNT nitroreductase 4 Hydroxylamino 2 6 dinitrotoluene | H+ + 2 Nicotinamide adenine dinucleotide - reduced + 2 4 6 Trinitrotoluene => 4 Hydroxylamino 2 6 dinitrotoluene + H2O + 2 Nicotinamide adenine dinucleotide | cytosol | - | k141_129_138 or k141_155_19 | -
TNTR2: TNT nitroreductase 2 Hydroxylamino 4 6 dinitrotoluene | H+ + 2 Nicotinamide adenine dinucleotide phosphate - reduced + 2 4 6 Trinitrotoluene => 2 Hydroxylamino 4 6 dinitrotoluene + H2O + 2 Nicotinamide adenine dinucleotide phosphate | cytosol | - | k141_129_138 or k141_5_76 | -
TNTHAC2: 2 4 6 dinitrotoluene meisenheimer dihydrideTNT derived hydroxylamines condensation | 2 Hydroxylamino 4 6 dinitrotoluene + 2 4 6 trinitrotoluene Meisenheimer dihydride complex => N 2 methyl 3 5 dinitrophenyl 4 methyl 3 5 dinitroaniline + H2O + Nitrite | cytosol | - | none (spontaneous) | -
MDNTHAep: N  2 methyl 3 5 dinitrophenyl  4 methyl 3 5 dinitroaniline extrusion pump | N 2 methyl 3 5 dinitrophenyl 4 methyl 3 5 dinitroaniline [cytosol] + H+ [periplasm] => N 2 methyl 3 5 dinitrophenyl 4 methyl 3 5 dinitroaniline [extracellular space] + H+ [cytosol] | several | - | k141_146_38 and k141_27_6 | -
TNTR2x: TNT nitroreductase 2 Hydroxylamino 4 6 dinitrotoluene | H+ + 2 Nicotinamide adenine dinucleotide - reduced + 2 4 6 Trinitrotoluene => 2 Hydroxylamino 4 6 dinitrotoluene + H2O + 2 Nicotinamide adenine dinucleotide | cytosol | - | k141_129_138 | -
TNTR3: TNT nitroreductase Meisenheimer monohydride complex forming | H+ + Nicotinamide adenine dinucleotide phosphate - reduced + 2 2 4 6 Trinitrotoluene => Nicotinamide adenine dinucleotide phosphate + 2 2 4 6 Trinitrotoluene Meisenheimer monohydride complex | cytosol | - | k141_129_138 | -
TNTR4: TNT nitroreductase Meisenheimer dihydride complex forming | H+ + Nicotinamide adenine dinucleotide phosphate - reduced + 2 2 4 6 Trinitrotoluene Meisenheimer monohydride complex => Nicotinamide adenine dinucleotide phosphate + 2 2 4 6 trinitrotoluene Meisenheimer dihydride complex | cytosol | - | k141_129_138 | -
TNTep: 2 4 6 trinitrotoluene extrusion pump | H+ [periplasm] + 2 4 6 Trinitrotoluene [cytosol] => H+ [cytosol] + 2 4 6 Trinitrotoluene [extracellular space] | several | - | k141_146_38 and k141_27_6 | -